A KEGG organism pathway
Organism: Mycobacterium orygis (Prokaryotes > Bacteria > Actinomycetota > Mycobacterium)
Projected from a reference pathway through KEGG orthologs, so not all of it need apply to this organism.
Only part of this genome's gene assignments is listed here.

Reaction sequence 1
(1) Nitrate => Nitrite. Nitrite + Acceptor + H2O <=> Nitrate + Reduced acceptor (R00798, EC 1.7.99.-). Catalysed by nitrate reductase / nitrite oxidoreductase, alpha subunit: MO_001250, narI (MO_001845); nitrate reductase / nitrite oxidoreductase, beta subunit: narH (MO_001251); nitrate reductase gamma subunit: narI (MO_001253). Alternatively: Nitrate + Hydroquinone <=> Nitrite + Quinone + H2O (R09497, EC 1.7.5.1). Catalysed by nitrate reductase / nitrite oxidoreductase, alpha subunit: MO_001250, narI; nitrate reductase / nitrite oxidoreductase, beta subunit: narH; nitrate reductase gamma subunit: narI.
(2) Nitrite => Ammonia. Ammonia + 3 NAD+ + 2 H2O <=> Nitrite + 3 NADH + 3 H+ (R00787, EC 1.7.1.15). Catalysed by nitrite reductase (NADH) large subunit: nirB (MO_000267); nitrite reductase (NADH) small subunit: nirD (MO_000268).

This pathway is Nitrogen cycle - Mycobacterium orygis.
KEGG pathway mory01310
Class: Pathway map

Modules complete in this genome
- Dissimilatory nitrate reduction, nitrate => ammonia (M00530)
